sucrose biosynthesis II in Thalassiosira pseudonana
Subsystem of 16bestgem Thalassiosira pseudonana, a genome-scale metabolic model of Thalassiosira pseudonana. It holds 4 reactions and 18 genes.

- UTP + α-D-glucopyranose 1-phosphate + H+ <=> diphosphate + UDP-α-D-glucose in the cytosol. UTP:alpha-D-glucose-1-phosphate uridylyltransferase, encoded by (THAPSDRAFT_262059) or (THAPSDRAFT_13482) or (THAPSDRAFT_36631) or (THAPSDRAFT_42326) or (THAPSDRAFT_42326 and THAPSDRAFT_13482) or (THAPSDRAFT_268621).
- D-glucopyranose + ATP => D-glucopyranose 6-phosphate + ADP + H+ in the cytosol. glucokinase, encoded by (THAPSDRAFT_268372) or (THAPSDRAFT_261320) or (THAPSDRAFT_263566) or (THAPSDRAFT_263374).
- α-D-glucopyranose 1-phosphate <=> D-glucopyranose 6-phosphate in the cytosol. phosphoglucomutase, encoded by (THAPSDRAFT_260958) or (THAPSDRAFT_270348) or (THAPSDRAFT_268621) or (THAPS_35231) or (THAPSDRAFT_262059) or (THAPS_263111) or (THAPSDRAFT_25753).
- α-D-glucose 6-phosphate <=> β-D-fructofuranose 6-phosphate in the cytosol. glucose-6-phosphate isomerase, encoded by (THAPSDRAFT_270301 and THAPSDRAFT_38266) or (THAPSDRAFT_39973 and THAPSDRAFT_270302) or (THAPSDRAFT_39973 and THAPSDRAFT_270301 and THAPSDRAFT_270302 and THAPSDRAFT_38266) or (THAPSDRAFT_270302) or (THAPSDRAFT_38266) or (THAPSDRAFT_39973) or (THAPS_263111) or (THAPSDRAFT_270301).